One subsystem of Path2Models BMID000000142693, a genome-scale metabolic model of Staphylococcus aureus subsp. aureus LGA251: 24 reactions and 11 genes.
The model assigns no subsystems; reactions are grouped by the KEGG pathway of their KEGG reaction, so a group may be only a fragment of its pathway. Arrows are two-way because the pipeline did not curate directions.

reaction | equation | compartment | EC | gene rule | PMID
R03898 | H2O + citraconate(2-) ⇌ D-erythro-3-methylmalate(2-) | intracellular | 4.2.1.35 | SARLGA251_18620 or SARLGA251_18630 | -
(2R,3S)-3-methylmalate:NAD+ oxidoreductase | NADH(2-) + CO(2) + 2-oxobutanoate ⇌ D-erythro-3-methylmalate(2-) + NAD(+) | intracellular | 1.1.1.85, 1.1.1.n5 | SARLGA251_18610 | -
3-Isopropylmalate:NAD+ oxidoreductase | H(+) + NADH(2-) + (2S)-2-isopropyl-3-oxosuccinate(2-) ⇌ NAD(+) + (2R,3S)-3-isopropylmalate(2-) | intracellular | 1.1.1.85 | SARLGA251_18610 | -
3-Isopropylmalate hydro-lyase | (2R,3S)-3-isopropylmalate(2-) ⇌ 2-isopropylmaleate(2-) + H2O | intracellular | 4.2.1.33 | SARLGA251_18620 or SARLGA251_18630 | -
2-Isopropylmalate hydro-lyase | (2S)-2-isopropylmalate(2-) ⇌ 2-isopropylmaleate(2-) + H2O | intracellular | 4.2.1.33 | SARLGA251_18620 or SARLGA251_18630 | -
L-leucine:NAD+ oxidoreductase (deaminating) | H(+) + NADH(2-) + NH4(+) + 4-methyl-2-oxopentanoate ⇌ L-leucine zwitterion + H2O + NAD(+) | intracellular | 1.4.1.9 | SARLGA251_04900 | -
L-Leucine:2-oxoglutarate aminotransferase | 4-methyl-2-oxopentanoate + L-glutamate ⇌ L-leucine zwitterion + 2-oxoglutarate | intracellular | 2.6.1.42, 2.6.1.6, 2.6.1.67 | SARLGA251_04900 | -
L-Valine:2-oxoglutarate aminotransferase | 3-methyl-2-oxobutanoate + L-glutamate ⇌ L-valine zwitterion + 2-oxoglutarate | intracellular | 2.6.1.42, 2.6.1.6 | SARLGA251_04900 | -
L-Isoleucine:2-oxoglutarate aminotransferase | 2-oxoglutarate + L-isoleucine zwitterion ⇌ (S)-3-methyl-2-oxovalerate + L-glutamate | intracellular | 2.6.1.42, 2.6.1.67 | SARLGA251_04900 | -
(R)-2,3-Dihydroxy-3-methylpentanoate hydro-lyase | H2O + (S)-3-methyl-2-oxovalerate ⇌ (2R,3R)-2,3-dihydroxy-3-methylpentanoate | intracellular | 4.2.1.9 | SARLGA251_18560 | -
(R)-2,3-Dihydroxy-3-methylpentanoate:NADP+ oxidoreductase (isomerizing) | H(+) + (R)-3-hydroxy-3-methyl-2-oxopentanoate + NADPH ⇌ (2R,3R)-2,3-dihydroxy-3-methylpentanoate + NADP(+) | intracellular | 1.1.1.86 | SARLGA251_18590 | -
(R)-2,3-Dihydroxy-3-methylbutanoate:NADP+ oxidoreductase (isomerizing) | H(+) + 3-hydroxy-3-methyl-2-oxobutanoate + NADPH ⇌ NADP(+) + 2,3-dihydroxy-3-methylbutanoate | intracellular | 1.1.1.86 | SARLGA251_18590 | -
2,3-Dihydroxy-3-methylbutanoate hydro-lyase | 2,3-dihydroxy-3-methylbutanoate ⇌ H2O + 3-methyl-2-oxobutanoate | intracellular | 4.2.1.9 | SARLGA251_18560 | -
acetyl-CoA:3-methyl-2-oxobutanoate C-acetyltransferase (thioester-hydrolysing, carboxymethyl-forming) | H2O + acetyl-CoA(4-) + 3-methyl-2-oxobutanoate ⇌ H(+) + CoA + (2S)-2-isopropylmalate(2-) | intracellular | 2.3.3.13, 4.1.3.12 | SARLGA251_18600 | -
L-Valine:pyruvate aminotransferase | 3-methyl-2-oxobutanoate + L-alanine zwitterion ⇌ L-valine zwitterion + pyruvate | intracellular | 2.6.1.66 | SARLGA251_04900 | -
pyruvate:2-oxobutanoate acetaldehydetransferase (decarboxylating) | H(+) + 2-oxobutanoate + pyruvate ⇌ (S)-2-hydroxy-2-ethyl-3-oxobutanoate + CO(2) | intracellular | 2.2.1.6, 4.1.3.18 | SARLGA251_18570 or SARLGA251_20010 | -
(S)-2-Aceto-2-hydroxybutanoate:NADP+ oxidoreductase (isomerizing) | (S)-2-hydroxy-2-ethyl-3-oxobutanoate ⇌ (R)-3-hydroxy-3-methyl-2-oxopentanoate | intracellular | 1.1.1.86, 5.4.99.3 | SARLGA251_18590 | -
pyruvate:pyruvate acetaldehydetransferase (decarboxylating) | H(+) + 2 pyruvate ⇌ CO(2) + 2-acetyllactate | intracellular | 2.2.1.6, 4.1.3.18 | SARLGA251_18570 or SARLGA251_20010 | -
2-Acetolactate methylmutase | 3-hydroxy-3-methyl-2-oxobutanoate ⇌ 2-acetyllactate | intracellular | 1.1.1.86, 5.4.99.3 | SARLGA251_18590 | -
R01652 | H(+) + (2S)-2-isopropyl-3-oxosuccinate(2-) ⇌ CO(2) + 4-methyl-2-oxopentanoate | intracellular | 1.1.1.85 | SARLGA251_18610 | -
L-Valine:NAD+ oxidoreductase(deaminating) | H(+) + NADH(2-) + NH4(+) + 3-methyl-2-oxobutanoate ⇌ L-valine zwitterion + H2O + NAD(+) | intracellular | 1.4.1.23, 1.4.1.9 | SARLGA251_04900 | -
L-Isoleucine:NAD+ oxidoreductase(deaminating) | H2O + L-isoleucine zwitterion + NAD(+) ⇌ H(+) + NADH(2-) + NH4(+) + (S)-3-methyl-2-oxovalerate | intracellular | 1.4.1.9 | SARLGA251_04900 | -
L-threonine ammonia-lyase (2-oxobutanoate-forming) | NH4(+) + 2-oxobutanoate ⇌ L-threonine zwitterion | intracellular | 4.3.1.19 | SARLGA251_13530 or SARLGA251_18640 | -
(R)-2-Methylmalate hydro-lyase | H2O + citraconate(2-) ⇌ D-citramalate(2-) | intracellular | 4.2.1.35 | SARLGA251_18620 or SARLGA251_18630 | -

Genes: SARLGA251_13530, SARLGA251_18640, SARLGA251_04900, SARLGA251_18620, SARLGA251_18630, SARLGA251_18610, SARLGA251_18590, SARLGA251_18600, SARLGA251_18560, SARLGA251_18570, SARLGA251_20010

Subsystem: Valine, leucine and isoleucine biosynthesis